One subsystem of Results_151006_Anaerobic_0.25_iMM904_NADcorrected_1127_FTHFLm_Rintala_Anaerobic (tlawrence3/Tasmanian-Devil), a genome-scale metabolic model of Saccharomyces cerevisiae S288C: 6 reactions.
The model file names no subsystems; reactions are grouped by the subsystem or pathway that their identifiers have in BiGG, VMH, KEGG or MetaCyc, so a group may be only a fragment of its pathway.

1. N acetylputrescine oxygen oxireductase  deaminating, EC 1.4.3.4
   N_Acetylputrescine + H2O + O2 → Hydrogen_peroxide + N4_Acetylaminobutanal + Ammonium  (cytosol)

2. N4 AcetylaminobutanalNAD oxidoreductase, EC 1.2.1.3
   H2O + N4_Acetylaminobutanal + Nicotinamide adenine dinucleotide → 4_Acetamidobutanoate + 2 H + Nicotinamide adenine dinucleotide reduced  (cytosol)

3. 5-methylthioribose-1-phosphate isomerase, EC 5.3.1.23
   5 Methylthio 5 deoxy D ribose 1 phosphate ⇌ 5 Methylthio 5 deoxy D ribulose 1 phosphate  (cytosol)

4. 5-Methylthio-5-deoxy-D-ribulose 1-phosphate dehydratase, EC 4.2.1.109
   5 Methylthio 5 deoxy D ribulose 1 phosphate → 2 3 diketo 5 methylthio 1 phosphopentane + H2O  (cytosol)

5. Spermidine acetyltransferase, EC 2.3.1.57
   Acetyl_CoA + Spermidine → N1_Acetylspermidine + Coenzyme_A + H  (cytosol)

6. 2-keto-4-methylthiobutyrate transamination, EC 2.6.1.5, 2.6.1.57
   2 keto 4 methylthiobutyrate + L_Glutamate → 2_Oxoglutarate + L_Methionine  (cytosol)

Subsystem: Arginine and proline metabolism